Glucosinolate biosynthesis in an organism or community that the file does not name
Subsystem of 1496.17315.PATRIC.KEGGprot.bhi (csbl/cdifficile_diet_interactions), a genome-scale metabolic model of an organism or community that the file does not name. It holds 6 reactions and 1 gene.
The model file names no subsystems; reactions are grouped by the subsystem or pathway that their identifiers have in BiGG, VMH, KEGG or MetaCyc, so a group may be only a fragment of its pathway.
The model names genes by KEGG entries, such as cdf:CD630_09900. These are probably homologs, not this organism's own genes.

1. 2-(2'-methylthio)ethylmalate hydroxymutase (rxn13975_c), EC 5.4.4.-
   2-(2'-Methylthio)ethylmalate <-> 3-(2'-Methylthio)ethylmalate  (cytosol)
   Genes: cdf:CD630_09900

2. 2-(3'-methylthio)heptylmalate hydroxymutase (rxn14156_c), EC 5.4.4.-
   2-(7'-Methylthio)heptylmalate <-> 3-(7'-Methylthio)heptylmalate  (cytosol)
   Genes: cdf:CD630_09900

3. 2-(3'-methylthio)butylmalate hydroxymutase (rxn14059_c), EC 5.4.4.-
   2-(4'-Methylthio)butylmalate <-> 3-(4'-Methylthio)butylmalate  (cytosol)
   Genes: cdf:CD630_09900

4. 2-(3'-methylthio)pentylmalate hydroxymutase (rxn14278_c), EC 5.4.4.-
   2-(5'-Methylthio)pentylmalate <-> 3-(5'-Methylthio)pentylmalate  (cytosol)
   Genes: cdf:CD630_09900

5. 2-(3'-methylthio)hexylmalate hydroxymutase (rxn13995_c), EC 5.4.4.-
   2-(6'-Methylthio)hexylmalate <-> 3-(6'-Methylthio)hexylmalate  (cytosol)
   Genes: cdf:CD630_09900

6. 2-(3'-methylthio)propylmalate hydroxymutase (rxn14248_c), EC 5.4.4.-
   2-(3'-Methylthio)propylmalate <-> 3-(3'-Methylthio)propylmalate  (cytosol)
   Genes: cdf:CD630_09900